1386087.3 (emmamglass/PATHGENN), a genome-scale metabolic model of Neisseria meningitidis LNP21362: subsystems with one or two reactions
The model file names no subsystems; reactions are grouped by the subsystem or pathway that their identifiers have in BiGG, VMH, KEGG or MetaCyc, so a group may be only a fragment of its pathway.
Gene identifiers with a prefix, such as fls:GLV81_17580, appear to be sequence matches in KEGG and can belong to other species.

Glycosphingolipid biosynthesis - ganglio series
1. N-Acetyl-D-galactosaminyl-(N-acetylneuraminyl)-D-galactosyl-D- glucosylceramide N-acetylhexosaminohydrolase, EC 3.2.1.52
   GM2 + H2O <=> N-Acetyl-beta-D-galactosamine + GM3  (cytosol)
   Genes: fls:GLV81_17580 or gdj:Gdia_1396

D-Alanine metabolism
1. ALAR, EC 5.1.1.1
   L-Alanine <=> D-Alanine  (cytosol)
   Genes: nme:NMB1651
2. ALAALAr, EC 6.3.2.4
   2 D-Alanine + ATP => Phosphate + Ala-Ala + ADP + H+  (cytosol)
   Genes: gme:Gmet_0415 or nme:NMB0424

Biosynthesis of type II polyketide backbone
1. R09265, EC 4.2.1.-
   7,9,12-Octaketide intermediate 2 <=> 7,9,12-Octaketide intermediate 3 + 2 H2O  (cytosol)
   Genes: cai:Caci_3550

superpathway of (Kdo)2-lipid A biosynthesis
1. D-Arabinose-5-Phosphate Aldose-Ketose-Isomerase, EC 5.3.1.13
   D-Ribulose5-phosphate <=> D-Arabinose5-phosphate  (cytosol)
   Genes: nme:NMB0352

superpathway of cytosolic glycolysis (plants), pyruvate dehydrogenase and TCA cycle
1. 2-Oxoglutarate dehydrogenase complex, EC 1.2.1.M9, 1.2.4.2, 1.8.1.4
   2-Oxoglutarate + NAD + CoA <=> NADH + CO2 + Succinyl-CoA  (cytosol)
   Genes: nme:NMB0956 or nme:NMB0957 or nmq:NMBM04240196_1214 or nme:NMB1344 or nme:NMB0955

Chloroalkane and chloroalkene degradation
1. Reduced Ferredoxin:Acetylene Oxidoreductase (Atp-Hydrolysing), EC 1.18.6.1
   Ethyne + H2O + ATP + H+ + Reducedferredoxin <=> Ethylene + ADP + Phosphate + Oxidizedferredoxin  (cytosol)
   Genes: fpla:A4U99_06700 or mmq:MmarC5_1528
2. cis-3-Chloro-2-propene-1-ol:NAD+ oxidoreductase, EC 1.1.1.1
   cis-3-Chloro-2-propene-1-ol + NAD <=> cis-3-Chloroallyl aldehyde + NADH + H+  (cytosol)
   Genes: nme:NMB1304 or nmn:NMCC_0488

Styrene degradation
1. Acrylamidase, EC 3.5.1.4
   Acrylamide + H2O => Acrylate + NH3  (cytosol)
   Genes: vei:Veis_0353 or lagg:B0E33_10030
2. NIT2 (NITRILASE 2), EC 3.5.5.1
   NH3 + PACT => Benzyl cyanide + 2 H2O + H+  (cytosol)
   Genes: pse:NH8B_1273

Glycerolipid metabolism
1. Phosphatidylglycerol:Membrane-Derived-Oligosaccharide-D-Glucose Glycerophosphotransferase, EC 2.7.8.20
   Diglucosyl-diacylglycerol + Phosphatidylglycerol <=> Glycerophosphoglycoglycerolipid + 1,2-Diacyl-sn-glycerol  (cytosol)
   Genes: rxy:Rxyl_0854 or hsd:SD1D_2114
2. ATP:1,2-diacylglycerol 3-phosphotransferase, EC 2.7.1.107
   1,2-Diacyl-sn-glycerol + ATP <=> 1,2-diacyl-sn-glycerol 3-phosphate + ADP + H+  (cytosol)
   Genes: nme:NMB1558 or apr:Apre_0330

pyruvate fermentation to acetate and lactate I
1. Pyruvate Dehydrogenase, EC 1.2.1.-, 1.2.1.M10, 1.2.4.1
   NAD + CoA + Pyruvate <=> NADH + CO2 + Acetyl-CoA  (cytosol)
   Genes: nme:NMB0957 or nmq:NMBM04240196_1214 or nme:NMB1344 or nme:NMB1341 or nmx:NMA510612_1722

Butanoate metabolism
1. (R,R)-Butane-2,3-diol:NAD+ oxidoreductase, EC 1.1.1.4
   BDOH + NAD <=> ACTN + NADH + H+  (cytosol)
   Genes: nmh:NMBH4476_1586
2. (R)-Acetoin:NAD+ oxidoreductase, EC 1.1.1.303
   (-)-acetoin + NAD <=> DTYL + NADH + H+  (cytosol)
   Genes: nmh:NMBH4476_1586

Naphthalene degradation
1. Alcohol:Nad+ Oxidoreductase, EC 1.1.1.1
   (2-Naphthyl)methanol + NAD <=> 2-Naphthaldehyde + NADH + H+  (cytosol)
   Genes: nme:NMB1304 or nmn:NMCC_0488
2. 1-Hydroxymethylnaphthalene:Nad+ Oxidoreductase, EC 1.1.1.1
   1-Naphthalenemethanol + NAD <=> 1-Naphthaldehyde + NADH + H+  (cytosol)
   Genes: nme:NMB1304 or nmn:NMCC_0488

Pentose and glucuronate interconversions
1. GALU, EC 2.7.7.9
   UTP + Glucose-1-phosphate <=> UDP-glucose + PPi  (cytosol)
   Genes: nme:NMB0638
2. D-Altronate:NAD+ 3-oxidoreductase, EC 1.1.1.58
   D-Altronate + NAD <=> D-Tagaturonate + NADH + H+  (cytosol)
   Genes: sbu:SpiBuddy_3010

molybdenum cofactor biosynthesis
1. ATP:molybdopterin adenylyltransferase, EC 2.7.7.75
   Molybdopterin + ATP <=> 5'-O-{[({[(5aR,8R,9aR)-2-amino-4-oxo-6-sulfanyl-7-sulfido-3,5,5a,8,9a,10-hexahydro-4H-pyrano[3,2-g]pteridin-8-yl]methoxy}phosphinato)oxy]phosphinato}adenosine + PPi  (cytosol)
   Genes: rpne:NCTC8284_03738
2. Adenylyl-Molybdopterin:Molybdate Molybdate Transferase (Amp-Forming), EC 2.10.1.1
   Molybdate + 5'-O-{[({[(5aR,8R,9aR)-2-amino-4-oxo-6-sulfanyl-7-sulfido-3,5,5a,8,9a,10-hexahydro-4H-pyrano[3,2-g]pteridin-8-yl]methoxy}phosphinato)oxy]phosphinato}adenosine + H+ <=> Mo-molybdopterin + H2O + AMP  (cytosol)
   Genes: iva:Isova_2221 or jlv:G3257_23770 or aai:AARI_04680

Aminoacyl-tRNA biosynthesis
1. Glu-Trna(Gln):L-Glutamine Amido-Ligase(Adp-Forming), EC 6.3.5.7
   Glu-tRNA(Gln) + H2O + ATP + L-Glutamine <=> Gln-tRNA(Gln) + ADP + Phosphate + L-Glutamate + H+  (cytosol)
   Genes: nme:NMB1356 or nme:NMB1355 or nme:NMB1358
2. Asp-tRNA(Asn):L-glutamine amido-ligase (ADP-forming), EC 6.3.5.6
   Asn-tRNA(Asn) + ADP + Phosphate + L-Glutamate + 2 H+ <=> Asp-tRNA(Asn) + H2O + ATP + L-Glutamine  (cytosol)
   Genes: nme:NMB1356 or nme:NMB1355 or nme:NMB1358

glycerol degradation V
1. Phosphoenolpyruvate:glycerone phosphotransferase, EC 2.7.1.121
   Glycerone + Phosphoenolpyruvate => Glycerone-phosphate + Pyruvate  (cytosol)
   Genes: plap:EAO79_14435

cyanate degradation
1. Carbonic acid hydro-lyase, EC 4.2.1.1
   H+ + H2CO3 <=> H2O + CO2  (cytosol)
   Genes: nme:NMB2025

C5-Branched dibasic acid metabolism
1. Itaconate--CoA ligase (ADP-forming), EC 6.2.1.5
   Itaconate + ATP + CoA <=> Itaconyl-CoA + ADP + Phosphate  (cytosol)
   Genes: nme:NMB0959 or nme:NMB0960

Inositol phosphate metabolism
1. 1D-myo-Inositol 1-phosphate phosphohydrolase, EC 3.1.3.25
   Inositol 1-phosphate + H2O => L-Inositol + Phosphate  (cytosol)
   Genes: nmh:NMBH4476_1865 or nma:NMA1559
2. 1D-myo-Inositol 4-phosphate phosphohydrolase, EC 3.1.3.25
   Inositol 4-phosphate + H2O => Phosphate + L-Inositol  (cytosol)
   Genes: nmh:NMBH4476_1865 or nma:NMA1559

Sphingolipid metabolism
1. Acylneuraminyl hydrolase, EC 3.2.1.18
   Cerebroside + 5-acetamido-3,5-dideoxy-D-glycero-beta-D-galacto-non-2-ulopyranosonate <=> GM4 + H2O  (cytosol)
   Genes: fcl:A4G17_07460

Carbon fixation in photosynthetic organisms
1. Transketolase, Putative, EC 2.2.1.1
   D-fructose-6-phosphate + Glyceraldehyde3-phosphate <=> D-Xylulose5-phosphate + D-Erythrose4-phosphate  (cytosol)
   Genes: nme:NMB1457
2. Sedoheptulose 1,7-Bisphosphate D-Glyceraldehyde-3-Phosphate-Lyase, EC 4.1.2.-, 4.1.2.13
   Glycerone-phosphate + D-Erythrose4-phosphate <=> Sedoheptulose 1,7-bisphosphate  (cytosol)
   Genes: nme:NMB1869

enterobacterial common antigen biosynthesis
1. Udp-N-Acetyl-D-Glucosamine:Undecaprenyl-Phosphate N-Acetyl-D-Glucosamine Phosphotransferase, EC 2.7.8.33
   UDP-N-acetylglucosamine + Undecaprenylphosphate <=> Undecaprenyl diphospho N-acetyl-glucosamine + UMP  (cytosol)
   Genes: gur:Gura_3046

Arachidonic acid metabolism
1. Glutathione: 15-HPETE oxidoreductase, EC 1.11.1.9
   15(S)-HPETE + 2 GSH => Oxidized glutathione + 15(S)-HETE + H2O  (cytosol)
   Genes: nmh:NMBH4476_0605
2. Glutathione: 5-HPETE oxidoreductase, EC 1.11.1.9
   5(S)-HPETE + 2 GSH => 5-HETE + H2O + Oxidized glutathione  (cytosol)
   Genes: nmh:NMBH4476_0605

Limonene and pinene degradation
1. 4-isopropenyl-7-methyloxepan-2-one lactonohydrolase, EC 3.1.1.83
   (4S,7R)-4-Isopropenyl-7-methyl-2-oxo-oxepanone + H2O => (3S)-6-Hydroxy-3-isopropenyl-heptanoate + H+  (cytosol)
   Genes: lmoi:VV02_08280

Caprolactam degradation
1. epsilon-Caprolactone lactonohydrolase, EC 3.1.1.-, 3.1.1.17
   2-Oxepanone + H2O => 6-Hydroxyhexanoate + H+  (cytosol)
   Genes: lmoi:VV02_08280

Starch and sucrose metabolism
1. Maltose:phosphate 1-beta-D-glucosyltransferase, EC 2.4.1.8
   beta-D-Glucose 1-phosphate + ALPHA-D-GLUCOSE => Maltose + Phosphate  (cytosol)
   Genes: nme:NMB0390
2. UDP glucuronic epimerase, EC 5.1.3.6
   UDPglucuronate <=> UDPgalacturonate  (cytosol)
   Genes: deo:CAY53_10930

Biosynthesis of unsaturated fatty acids
1. rxn07573, EC 1.1.1.-
   3-Oxostearoyl-CoA + NADPH + H+ <=> 3-Hydroxystearoyl-CoA + NADP  (cytosol)
   Genes: nme:NMB1921 or nme:NMB1702

Lysine degradation
1. 4-Trimethylammoniobutanoate,2-oxoglutarate:oxygen oxidoreductase (3-hydroxylating), EC 1.14.11.1
   gamma-butyrobetaine + O2 + 2-Oxoglutarate => D-Carnitine + CO2 + Succinate  (cytosol)
   Genes: noa:BKM31_14220
2. glutarate-semialdehyde:NAD+ oxidoreductase, EC 1.2.1.20
   5-Oxopentanoate + H2O + NAD <=> Glutarate + NADH + 2 H+  (cytosol)
   Genes: nme:NMB1488

Butirosin and neomycin biosynthesis
1. FMNH2:NAD+ oxidoreductase, EC 1.5.1.-, 1.5.1.29, 1.5.1.39
   NAD + FMNH2 <=> NADH + FMN + H+  (cytosol)
   Genes: lje:BUE77_07795 or nma:NMA0614

superpathway of seleno-compound metabolism
1. O3-Acetyl-L-serine acetate-lyase (adding hydrogen sulfide), EC 2.5.1.47
   O-Acetyl-L-serine + Selenide <=> Selenocysteine + Acetate  (cytosol)
   Genes: pfla:Pflav_073950 or nme:NMB0763

Galactose metabolism
1. 4-epimerase, EC 5.1.3.2
   UDP-glucose <=> UDP-galactose  (cytosol)
   Genes: nma:NMA0190 or nme:NMB0064 or nmp:NMBB_0082 or nmz:NMBNZ0533_0083 or mbas:ALGA_1254

Kdo transfer to lipid IVA III (Chlamydia)
1. Cmp-3-Deoxy-D-Manno-Oct-2-Ulosonate:(Kdo)2-Lipid Iva 3-Deoxy-D-Manno-Oct-2-Ulosonate Transferase [(2->8) Glycosidic Bond-Forming], EC 2.4.99.14
   CMP-KDO + kdo2-lipid iva <=> Kdo3-lipid IVA + CMP + H+  (cytosol)
   Genes: hor:Hore_18890 or ngk:NGK_2338

unsaturated, even numbered fatty acid beta-oxidation
1. Atech2, EC 4.2.1.119, 4.2.1.17, 4.2.1.55
   3-Hydroxybutanoyl-CoA <=> H2O + Crotonyl-CoA  (cytosol)
   Genes: dex:HWD60_13890

mannosylfructose biosynthesis
1. GDP-mannose: D-fructose-6-phosphate 2-alpha-D-mannosyltransferase, EC 2.4.1.246
   GDP-mannose + 6-O-phosphonato-beta-D-fructofuranose <=> Mannosylfructose 6-phosphate + GDP  (cytosol)
   Genes: obt:OPIT5_27835

Lipoic acid metabolism
1. octanoyl-[acp]:protein N6-octanoyltransferase, EC 2.3.1.181
   Apoprotein + Octanoyl-ACP <=> Protein N6-(octanoyl)lysine + H+ + ACP  (cytosol)
   Genes: nme:NMB1217

Ether lipid metabolism
1. Plasmanylcholine 2-acylhydrolase, EC 3.1.1.4
   1-Radyl-2-acyl-sn-glycero-3-phosphocholine + H2O <=> 1-Alkyl-sn-glycero-3-phosphocholine + Carboxylic acid + H+  (cytosol)
   Genes: nmw:NMAA_1476
2. Plasmenylethanolamine 2-acylhydrolase, EC 3.1.1.4
   Plasmenylethanolamine + H2O <=> 1-Alkenylglycerophosphoethanolamine + Carboxylic acid + H+  (cytosol)
   Genes: nmw:NMAA_1476

iron reduction and absorption
1. RXN-9458.ce
   2 Fe2+ [extracellular] => 2 Fe2+ [cytosol]

C4 photosynthetic carbon assimilation cycle, NAD-ME type
1. L-alanine transport via diffusion (extracellular to periplasm)
   L-Alanine [extracellular] => L-Alanine [cytosol]

L-proline biosynthesis II (from arginine)
1. L-Citrulline N5-carbamoyldihydrolase, EC 3.5.1.20
   H2O + 2 H+ + Citrulline => CO2 + NH3 + Ornithine  (cytosol)